Pathway: Carbapenem biosynthesis - Bordetella holmesii 44057
KEGG pathway bhm00332
Organism: Bordetella holmesii 44057 (Prokaryotes > Bacteria > Betaproteobacteria > Bordetella)
Projected from a reference pathway through KEGG orthologs, so not all of it need apply to this organism.
Only part of this genome's gene assignments is listed here.
Class: Metabolism > Biosynthesis of other secondary metabolites

Carbapenems are broad-spectrum beta-lactam antibiotics, which are often considered as the antibiotics of last resort. A naturally occurring carbapenem, thienamycin, was first discovered in Streptomyces cattleya. This diagram shows how a simple carbapenem, carbapenem-3-carboxylate, is synthesized from malonyl-CoA and pyrroline-5-carboxylate. For structurally complex carbapenems, such as thienamycin, olivanic acid, epi-thienamycin and carbapenems of the OA-6129 group, uncertainty remains about the mechanism and timing for the inversion of the C-5 carbapenam bridgehead, the desaturation of the C-2/C-3 bond and the attachment of the C-2 and C-6 side chains.

Reactions:
* L-Glutamate => L-Glutamyl 5-phosphate. ATP + L-Glutamate <=> ADP + L-Glutamyl 5-phosphate (R00239, EC 2.7.2.11). Catalysed by glutamate 5-kinase: proB (D558_1120).
* L-Glutamyl 5-phosphate => L-Glutamate 5-semialdehyde. L-Glutamate 5-semialdehyde + Orthophosphate + NADP+ <=> L-Glutamyl 5-phosphate + NADPH + H+ (R03313, EC 1.2.1.41). Catalysed by glutamate-5-semialdehyde dehydrogenase: proA (D558_0769).
